One subsystem of AGORA2 Escherichia coli DEC1A, a genome-scale metabolic model of Escherichia coli DEC1A, version 2.01: 9 reactions and 12 genes.

- Fe2+ + Protoporphyrin => 2 H+ + Protoheme in the cytosol. Ferrochelatase, Cytosol, encoded by BE46_RS20515.
- Farnesyl diphosphate + H2O + Protoheme => Heme O + Diphosphate in the cytosol. Heme O synthase (EC 2.5.1.-), encoded by BE46_RS20755.
- L-Glutamate 1-semialdehyde <=> 5-Amino-4-oxopentanoate in the cytosol. glutamate-1-semialdehyde aminotransferase (EC 5.4.3.8), encoded by BE46_RS21960.
- 2 5-Amino-4-oxopentanoate => 2 H2O + H+ + Porphobilinogen in the cytosol. Porphobilinogen Synthase (EC 4.2.1.24), encoded by BE46_RS21055 or WP_000444012.1.
- H2O + 4 Porphobilinogen => Hydroxymethylbilane + 4 Ammonium in the cytosol. Hydroxymethylbilane Synthase (EC 2.5.1.61, 4.3.1.8), encoded by BE46_RS03800.
- Hydroxymethylbilane => H2O + Uroporphyrinogen III in the cytosol. Uroporphyrinogen-Iii Synthase (EC 4.2.1.75), encoded by (BE46_RS03805 or WP_000026055.1) or (BE46_RS21235 or WP_000126705.1).
- 4 H+ + Uroporphyrinogen III => 4 CO2 + Coproporphyrinogen III in the cytosol. Uroporphyrinogen Decarboxylase (Uroporphyrinogen Iii) (EC 4.1.1.37), encoded by BE46_RS02685.
- Coproporphyrinogen III + 2 H+ + O2 => 2 CO2 + 2 H2O + Protoporphyrinogen IX in the cytosol. Coproporphyrinogen Oxidase (O2 Required) (EC 1.3.3.3), encoded by BE46_RS10760.
- UroporphyrinogenI + 4 H+ => 4 CO2 + Coproporphyrinogen I in the cytosol. uroporphyrinogen decarboxylase (uroporphyrinogen I) (EC 4.1.1.37), encoded by BE46_RS02685.

Genes: BE46_RS10760, BE46_RS20515, BE46_RS21960, BE46_RS20755, BE46_RS03800, BE46_RS21055, WP_000444012.1, BE46_RS03805, WP_000026055.1, BE46_RS21235, WP_000126705.1, BE46_RS02685

Subsystem: Heme synthesis